# Phosphatidylcholine Biosynthesis PC(18:0/22:4(7Z,10Z,13Z,16Z)) (SMP0086888, PW087907)

Organism: Rattus norvegicus
Category: Metabolite Pathway / Metabolic
Propagated by homology from PW015255

## Description
Phosphatidylcholines (PC) are a class of phospholipids that incorporate a phosphocholine headgroup into a diacylglycerol backbone. They are the most abundant phospholipid in eukaryotic cell membranes and has both structural and signalling roles. In eukaryotes, there exist two phosphatidylcholine biosynthesis pathways: the Kennedy pathway and the methylation pathway. The Kennedy pathway begins with the direct phosphorylation of free choline into phosphocholine followed by conversion into CDP-choline and subsequently phosphatidylcholine. It is the major synthesis route in animals. The methylation pathway involves the 3 successive methylations of phosphatidylethanolamine to form phosphatidylcholine. The first reaction of the Kennedy pathway involves the cytosol-localized enzyme choline/ethanolamine kinase catalyzing the conversion of choline into phosphocholine. Second, choline-phosphate cytidylyltransferase, localized to the endoplasmic reticulum membrane, catalyzes the conversion of phosphocholine to CDP-choline. Last, choline/ethanolaminephosphotransferase catalyzes phosphatidylcholine biosynthesis from CDP-choline. It requires either magnesium or manganese ions as cofactors. A parallel Kennedy pathway forms phosphatidylethanolamine from ethanolamine - the only difference being a different enzyme, ethanolamine-phosphate cytidylyltransferase, catalyzing the second step. Phosphatidylethanolamine is also synthesized from phosphatidylserine in the mitochondrial membrane by phosphatidylserine decarboxylase. Phosphatidylethanolamine funnels into the methylation pathway in which phosphatidylethanolamine N-methyltransferase (PEMT) then catalyzes three sequential N-methylation steps to convert phosphatidylethanolamine to phosphatidylcholine. PEMT uses S-adenosyl-L-methionine as a methyl donor.

## Reactions
1. PS(18:0/22:4(7Z,10Z,13Z,16Z)) => PE(18:0/22:4(7Z,10Z,13Z,16Z)) + Carbon dioxide; enzyme: Phosphatidylserine decarboxylase proenzyme, mitochondrial (Pisd)
2. Transport: PE(18:0/22:4(7Z,10Z,13Z,16Z)) [Endoplasmic Reticulum Membrane] => PE(18:0/22:4(7Z,10Z,13Z,16Z)) [Mitochondrial membrane]
3. Transport: PE(18:0/22:4(7Z,10Z,13Z,16Z)) [Mitochondrial Inner Membrane] => PE(18:0/22:4(7Z,10Z,13Z,16Z)) [Mitochondrial membrane]
4. PE(18:0/22:4(7Z,10Z,13Z,16Z)) + S-Adenosylmethionine => S-Adenosylhomocysteine + PE-NMe(18:0/22:4(7Z,10Z,13Z,16Z)); enzyme: Phosphatidylethanolamine N-methyltransferase (Pemt)
5. PE-NMe(18:0/22:4(7Z,10Z,13Z,16Z)) + S-Adenosylmethionine => S-Adenosylhomocysteine + PE-NMe2(18:0/22:4(7Z,10Z,13Z,16Z)); enzyme: Phosphatidylethanolamine N-methyltransferase (Pemt); EC 2.1.1.71
6. PE-NMe2(18:0/22:4(7Z,10Z,13Z,16Z)) + S-Adenosylmethionine => PC(18:0/22:4(7Z,10Z,13Z,16Z)) + S-Adenosylhomocysteine; enzyme: Phosphatidylethanolamine N-methyltransferase (Pemt); EC 2.1.1.71
7. Transport: PC(18:0/22:4(7Z,10Z,13Z,16Z)) [Endoplasmic Reticulum Membrane] => PC(18:0/22:4(7Z,10Z,13Z,16Z)) [Mitochondrial membrane]
8. Ethanolamine + Adenosine triphosphate => Adenosine diphosphate + Hydrogen Ion + O-Phosphoethanolamine; enzyme: Choline/ethanolamine kinase (Chka); EC 2.7.1.82
9. Cytidine triphosphate + O-Phosphoethanolamine => CDP-Ethanolamine + Pyrophosphate; enzyme: Ethanolamine-phosphate cytidylyltransferase (Pcyt2); EC 2.7.7.14
10. CDP-Ethanolamine + DG(18:0/22:4(7Z,10Z,13Z,16Z)/0:0) => Cytidine monophosphate + PE(18:0/22:4(7Z,10Z,13Z,16Z)); enzyme: Cholinephosphotransferase 1 (Chpt1)
11. Choline + Adenosine triphosphate => Adenosine diphosphate + Phosphorylcholine; enzyme: Choline/ethanolamine kinase (Chka)
12. Cytidine triphosphate + Phosphorylcholine => CDP-Choline + Pyrophosphate; enzyme: Choline-phosphate cytidylyltransferase (Pcyt1a); EC 2.7.7.15
13. CDP-Choline + DG(18:0/22:4(7Z,10Z,13Z,16Z)/0:0) => Cytidine monophosphate + PC(18:0/22:4(7Z,10Z,13Z,16Z)) + Hydrogen Ion; enzyme: Cholinephosphotransferase 1 (Chpt1)

## Proteins
Phosphatidylethanolamine N-methyltransferase (Pemt, Q08388); Phosphatidylserine decarboxylase proenzyme, mitochondrial (Pisd, D3ZAW2); Choline-phosphate cytidylyltransferase A (Pcyt1a, P19836); Ethanolamine-phosphate cytidylyltransferase (Pcyt2, O88637); Choline kinase alpha (Chka, Q01134); Cholinephosphotransferase 1 (Chpt1, Q66H21)

## Metabolites
Adenosine diphosphate; Adenosine triphosphate; CDP-Choline; CDP-Ethanolamine; Carbon dioxide; Choline; Cytidine monophosphate; Cytidine triphosphate; DG(18:0/22:4(7Z,10Z,13Z,16Z)/0:0); Ethanolamine; Hydrogen Ion; O-Phosphoethanolamine; PC(18:0/22:4(7Z,10Z,13Z,16Z)); PE(18:0/22:4(7Z,10Z,13Z,16Z)); PE-NMe(18:0/22:4(7Z,10Z,13Z,16Z)); PE-NMe2(18:0/22:4(7Z,10Z,13Z,16Z)); PS(18:0/22:4(7Z,10Z,13Z,16Z)); Phosphorylcholine; Pyrophosphate; S-Adenosylhomocysteine; S-Adenosylmethionine

## References
PMID 10493918, PMID 15489334, PMID 22673903, PMID 2166941, PMID 8381041